One subsystem of ecMouseGEM (ecModels, model), a genome-scale metabolic model of an organism that the file does not name: 266 reactions and 54 genes (part 1 of 2).

1. MA-R02437
   linoleate + O2 → 9(S)-HPODE  (cytosol)

2. (arm)
   9(S)-HPODE + H+ + NADPH → pmet_MA-R02438  (cytosol)
   Genes: Ptgs1 or Ptgs2

3. (No1)
   pmet_MA-R02438 + 0.041646 prot_P22437 → 9-hydroxyoctadecadienoate + H2O + NADP+  (cytosol)
   Genes: Ptgs1

4. (reversible) (arm)
   9-hydroxyoctadecadienoate + H2O + NADP+ → pmet_MA-R02438_REV  (cytosol)
   Genes: Ptgs1 or Ptgs2

5. (reversible) (No1)
   0.041646 prot_P22437 + pmet_MA-R02438_REV → 9(S)-HPODE + H+ + NADPH  (cytosol)
   Genes: Ptgs1

6. (reversible) (No2)
   0.041646 prot_Q05769 + pmet_MA-R02438_REV → 9(S)-HPODE + H+ + NADPH  (cytosol)
   Genes: Ptgs2

7. (No2)
   pmet_MA-R02438 + 0.041646 prot_Q05769 → 9-hydroxyoctadecadienoate + H2O + NADP+  (cytosol)
   Genes: Ptgs2

8. MA-R02439, EC 1.13.11.45
   linoleate + O2 → 11-HpODE  (cytosol)

9. (arm)
   linoleate + O2 → pmet_MA-R02440  (cytosol)
   Genes: Alox15 or Alox8

10. (No1)
   pmet_MA-R02440 + 2.0276e-05 prot_P39654 → 13(S)-HPODE  (cytosol)
   Genes: Alox15

11. MA-R02442
   13(S)-HPODE + H2O → 4-hydroperoxy-2-nonenal + nonanoic acid  (cytosol)

12. MA-R02453
   4-hydroperoxy-2-nonenal → 4-oxo-2-nonenal + H2O  (cytosol)

13. (reversible)
   4-oxo-2-nonenal + azelaic acid + 3 H+ → 1-hydroperoxy-8-carboxyoctyl-3,4-epoxynon-(2E)-enyl-ether  (cytosol)

14. MA-R02451
   1-hydroperoxy-8-carboxyoctyl-3,4-epoxynon-(2E)-enyl-ether → 4-oxo-2-nonenal + azelaic acid + 3 H+  (cytosol)

15. (reversible)
   4-oxo-2-nonenal + H2O → 4-hydroperoxy-2-nonenal  (cytosol)

16. (reversible)
   4-hydroperoxy-2-nonenal + nonanoic acid → 13(S)-HPODE + H2O  (cytosol)

17. MA-R02443
   13(S)-HPODE + ferricytochrome C + H+ → 13-oxy-radical-octadecadienoate + ferrocytochrome C + H2O  (cytosol)

18. (reversible)
   13-oxy-radical-octadecadienoate + ferrocytochrome C + H2O → 13(S)-HPODE + ferricytochrome C + H+  (cytosol)

19. (arm)
   13(S)-HPODE + H+ + NADPH → pmet_MA-R02441  (cytosol)
   Genes: Gpx1 or Gpx2 or Gpx3 or Gpx4 or Gpx5 or Gpx6 or Gpx7 or Gpx8 or Prdx6

20. (No1)
   4.1459e-07 prot_P11352 + pmet_MA-R02441 → 13(S)-HODE + H2O + NADP+  (cytosol)
   Genes: Gpx1

21. (No2)
   4.1459e-07 prot_Q9JHC0 + pmet_MA-R02441 → 13(S)-HODE + H2O + NADP+  (cytosol)
   Genes: Gpx2

22. (No3)
   4.1459e-07 prot_P46412 + pmet_MA-R02441 → 13(S)-HODE + H2O + NADP+  (cytosol)
   Genes: Gpx3

23. (No4)
   3.0525e-06 prot_O70325 + pmet_MA-R02441 → 13(S)-HODE + H2O + NADP+  (cytosol)
   Genes: Gpx4

24. (No5)
   4.1459e-07 prot_P21765 + pmet_MA-R02441 → 13(S)-HODE + H2O + NADP+  (cytosol)
   Genes: Gpx5

25. (No6)
   4.1459e-07 prot_Q91WR8 + pmet_MA-R02441 → 13(S)-HODE + H2O + NADP+  (cytosol)
   Genes: Gpx6

26. (No7)
   4.1459e-07 prot_Q99LJ6 + pmet_MA-R02441 → 13(S)-HODE + H2O + NADP+  (cytosol)
   Genes: Gpx7

27. (No8)
   4.1459e-07 prot_Q9D7B7 + pmet_MA-R02441 → 13(S)-HODE + H2O + NADP+  (cytosol)
   Genes: Gpx8

28. (No9)
   0.0011111 prot_P99029 + pmet_MA-R02441 → 13(S)-HODE + H2O + NADP+  (cytosol)
   Genes: Prdx6

29. MA-R02447
   12,13-epoxy-9-alkoxy-(10E)-octadecenoate + ferricytochrome C + H2O → 12,13-epoxy-9-hydroperoxy-(10E)-octadecenoate + ferrocytochrome C + H+  (cytosol)

30. MA-R02446
   12,13-epoxy-9-hydroperoxy-(10E)-octadecenoate + monodehydroascorbate → 12,13-epoxylinoleic acid-radical + ascorbate + O2  (cytosol)

31. MA-R02445
   12,13-epoxylinoleic acid-radical → 13-oxy-radical-octadecadienoate  (cytosol)

32. (reversible)
   13-oxy-radical-octadecadienoate → 13-oxo-(9Z,11E)-tridecadienoate + pentyl radical  (cytosol)

33. MA-R02444
   13-oxo-(9Z,11E)-tridecadienoate + pentyl radical → 13-oxy-radical-octadecadienoate  (cytosol)

34. (reversible)
   13-oxy-radical-octadecadienoate → 12,13-epoxylinoleic acid-radical  (cytosol)

35. (reversible)
   12,13-epoxylinoleic acid-radical + ascorbate + O2 → 12,13-epoxy-9-hydroperoxy-(10E)-octadecenoate + monodehydroascorbate  (cytosol)

36. (reversible)
   12,13-epoxy-9-hydroperoxy-(10E)-octadecenoate + ferrocytochrome C + H+ → 12,13-epoxy-9-alkoxy-(10E)-octadecenoate + ferricytochrome C + H2O  (cytosol)

37. MA-R02448
   12,13-epoxy-9-alkoxy-(10E)-octadecenoate + H+ → octanoate radical + trans-4,5-epoxy-(2E)-decenal  (cytosol)

38. (reversible)
   octanoate radical + trans-4,5-epoxy-(2E)-decenal → 12,13-epoxy-9-alkoxy-(10E)-octadecenoate + H+  (cytosol)

39. MA-R02449
   12,13-epoxy-9-alkoxy-(10E)-octadecenoate + H2O → 9,10-12,13-diepoxy-octadecanoate + hydroxide  (cytosol)

40. MA-R02450
   9,10-12,13-diepoxy-octadecanoate + O2 → 1-hydroperoxy-8-carboxyoctyl-3,4-epoxynon-(2E)-enyl-ether  (cytosol)

41. MA-R02452
   1-hydroperoxy-8-carboxyoctyl-3,4-epoxynon-(2E)-enyl-ether → 3,4-epoxynonanal + azelaic acid + H+  (cytosol)

42. MA-R02454
   3,4-epoxynonanal → 4-hydroxy-2-nonenal  (cytosol)

43. (reversible)
   4-hydroxy-2-nonenal → 3,4-epoxynonanal  (cytosol)

44. (reversible)
   3,4-epoxynonanal + azelaic acid + H+ → 1-hydroperoxy-8-carboxyoctyl-3,4-epoxynon-(2E)-enyl-ether  (cytosol)

45. RE3410C, EC 4.2.1.17
   9,10-12,13-diepoxy-octadecanoate → 12,13-epoxy-9-alkoxy-(10E)-octadecenoate + H+  (cytosol)

46. (No2)
   pmet_MA-R02440 + 0.00017361 prot_O35936 → 13(S)-HPODE  (cytosol)
   Genes: Alox8

47. (arm)
   H+ + linoleate + NADPH + O2 → pmet_MA-R02455  (cytosol)
   Genes: Cyp19a1 or Cyp1a1 or Cyp1a2 or Cyp1b1 or Cyp2a4 or Cyp2b13 or Cyp2b19 or Cyp2b9 or Cyp2c29 or Cyp2c38 or Cyp2c39 or Cyp2c55 or Cyp2c65 or Cyp2c66 or Cyp2d22 or Cyp2e1 or Cyp2f2 or Cyp2j6 or Cyp2j9 or Cyp2s1 or Cyp2u1 or Cyp3a13 or Cyp3a25 or Cyp3a57 or Cyp3a59 or Cyp4b1 or Cyp4f14 or Cyp4x1

48. (No1)
   pmet_MA-R02455 + 0.00010808 prot_P28649 → 9(10)-EpOME + H2O + NADP+  (cytosol)
   Genes: Cyp19a1

49. (arm)
   9(10)-EpOME + H2O → pmet_MA-R02459  (cytosol)
   Genes: Ephx1 or Ephx2

50. (No1)
   pmet_MA-R02459 + 5.2411e-06 prot_Q9D379 → 9,10-hydroxyoctadec-12(Z)-enoate  (cytosol)
   Genes: Ephx1

51. (arm)
   9,10-hydroxyoctadec-12(Z)-enoate + UDP-glucuronate → pmet_MA-R02461  (cytosol)
   Genes: Ugt1a1 or Ugt1a2 or Ugt1a5 or Ugt1a6b or Ugt1a7c or Ugt1a9 or Ugt2a1 or Ugt2a3 or Ugt2b1 or Ugt3a1 or Ugt3a2

52. (No1)
   0.0034722 prot_Q63886 + pmet_MA-R02461 → 9-hydroxy-10-O-D-glucuronoside-(12Z)-octadecenoate + H+ + UDP  (cytosol)
   Genes: Ugt1a1

53. (reversible) (arm)
   9-hydroxy-10-O-D-glucuronoside-(12Z)-octadecenoate + H+ + UDP → pmet_MA-R02461_REV  (cytosol)
   Genes: Ugt1a1 or Ugt1a2 or Ugt1a5 or Ugt1a6b or Ugt1a7c or Ugt1a9 or Ugt2a1 or Ugt2a3 or Ugt2b1 or Ugt3a1 or Ugt3a2

54. (reversible) (No1)
   0.0034722 prot_Q63886 + pmet_MA-R02461_REV → 9,10-hydroxyoctadec-12(Z)-enoate + UDP-glucuronate  (cytosol)
   Genes: Ugt1a1

55. (reversible) (arm)
   9,10-hydroxyoctadec-12(Z)-enoate → pmet_MA-R02459_REV  (cytosol)
   Genes: Ephx1 or Ephx2

56. (reversible) (No1)
   5.2411e-06 prot_Q9D379 + pmet_MA-R02459_REV → 9(10)-EpOME + H2O  (cytosol)
   Genes: Ephx1

57. (reversible) (No2)
   1.0404e-05 prot_P34914 + pmet_MA-R02459_REV → 9(10)-EpOME + H2O  (cytosol)
   Genes: Ephx2

58. (reversible) (arm)
   9,10-hydroxyoctadec-12(Z)-enoate + UDP-glucuronate → pmet_MA-R02463_REV  (cytosol)
   Genes: Ugt1a1 or Ugt1a2 or Ugt1a5 or Ugt1a6b or Ugt1a7c or Ugt1a9 or Ugt2a1 or Ugt2a3 or Ugt2b1 or Ugt3a1 or Ugt3a2

59. (reversible) (No1)
   0.0034722 prot_Q63886 + pmet_MA-R02463_REV → 10-hydroxy-octadec-(12Z)-enoate-9-beta-D-glucuronide + H+ + UDP  (cytosol)
   Genes: Ugt1a1

60. (arm)
   10-hydroxy-octadec-(12Z)-enoate-9-beta-D-glucuronide + H+ + UDP → pmet_MA-R02463  (cytosol)
   Genes: Ugt1a1 or Ugt1a2 or Ugt1a5 or Ugt1a6b or Ugt1a7c or Ugt1a9 or Ugt2a1 or Ugt2a3 or Ugt2b1 or Ugt3a1 or Ugt3a2

61. (No1)
   0.0034722 prot_Q63886 + pmet_MA-R02463 → 9,10-hydroxyoctadec-12(Z)-enoate + UDP-glucuronate  (cytosol)
   Genes: Ugt1a1

62. (arm)
   12,13-hydroxyoctadec-9(z)-enoate + UDP-glucuronate → pmet_MA-R02467  (cytosol)
   Genes: Ugt1a1 or Ugt1a2 or Ugt1a5 or Ugt1a6b or Ugt1a7c or Ugt1a9 or Ugt2a1 or Ugt2a3 or Ugt2b1 or Ugt3a1 or Ugt3a2

63. (No1)
   0.0034722 prot_Q63886 + pmet_MA-R02467 → 12-hydroxy-13-O-D-glucuronoside-octadec-(9Z)-enoate + H+ + UDP  (cytosol)
   Genes: Ugt1a1

64. (reversible) (arm)
   12-hydroxy-13-O-D-glucuronoside-octadec-(9Z)-enoate + H+ + UDP → pmet_MA-R02467_REV  (cytosol)
   Genes: Ugt1a1 or Ugt1a2 or Ugt1a5 or Ugt1a6b or Ugt1a7c or Ugt1a9 or Ugt2a1 or Ugt2a3 or Ugt2b1 or Ugt3a1 or Ugt3a2

65. (reversible) (No1)
   0.0034722 prot_Q63886 + pmet_MA-R02467_REV → 12,13-hydroxyoctadec-9(z)-enoate + UDP-glucuronate  (cytosol)
   Genes: Ugt1a1

66. (arm)
   12,13-hydroxyoctadec-9(z)-enoate + UDP-glucuronate → pmet_MA-R02469  (cytosol)
   Genes: Ugt1a1 or Ugt1a2 or Ugt1a5 or Ugt1a6b or Ugt1a7c or Ugt1a9 or Ugt2a1 or Ugt2a3 or Ugt2b1 or Ugt3a1 or Ugt3a2

67. (No1)
   0.0034722 prot_Q63886 + pmet_MA-R02469 → 12-O-D-glucuronoside-13-hydroxyoctadec-(9Z)-enoate + H+ + UDP  (cytosol)
   Genes: Ugt1a1

68. (reversible) (arm)
   12-O-D-glucuronoside-13-hydroxyoctadec-(9Z)-enoate + H+ + UDP → pmet_MA-R02469_REV  (cytosol)
   Genes: Ugt1a1 or Ugt1a2 or Ugt1a5 or Ugt1a6b or Ugt1a7c or Ugt1a9 or Ugt2a1 or Ugt2a3 or Ugt2b1 or Ugt3a1 or Ugt3a2

69. (reversible) (No1)
   0.0034722 prot_Q63886 + pmet_MA-R02469_REV → 12,13-hydroxyoctadec-9(z)-enoate + UDP-glucuronate  (cytosol)
   Genes: Ugt1a1

70. (reversible) (arm)
   12,13-hydroxyoctadec-9(z)-enoate → pmet_MA-R02465_REV  (cytosol)
   Genes: Ephx1 or Ephx2

71. (reversible) (No1)
   5.2411e-06 prot_Q9D379 + pmet_MA-R02465_REV → 12(13)-EpOME + H2O  (cytosol)
   Genes: Ephx1

72. (arm)
   12(13)-EpOME + H2O → pmet_MA-R02465  (cytosol)
   Genes: Ephx1 or Ephx2

73. (No1)
   5.2411e-06 prot_Q9D379 + pmet_MA-R02465 → 12,13-hydroxyoctadec-9(z)-enoate  (cytosol)
   Genes: Ephx1

74. (No2)
   1.0404e-05 prot_P34914 + pmet_MA-R02465 → 12,13-hydroxyoctadec-9(z)-enoate  (cytosol)
   Genes: Ephx2

75. (reversible) (No2)
   1.0404e-05 prot_P34914 + pmet_MA-R02465_REV → 12(13)-EpOME + H2O  (cytosol)
   Genes: Ephx2

76. (reversible) (No2)
   0.0034722 prot_P70691 + pmet_MA-R02469_REV → 12,13-hydroxyoctadec-9(z)-enoate + UDP-glucuronate  (cytosol)
   Genes: Ugt1a2

77. (reversible) (No3)
   0.0034722 prot_Q6ZQM8 + pmet_MA-R02469_REV → 12,13-hydroxyoctadec-9(z)-enoate + UDP-glucuronate  (cytosol)

78. (reversible) (No4)
   0.0034722 prot_Q62452 + pmet_MA-R02469_REV → 12,13-hydroxyoctadec-9(z)-enoate + UDP-glucuronate  (cytosol)
   Genes: Ugt1a7c

79. (reversible) (No5)
   0.0034722 prot_Q80X89 + pmet_MA-R02469_REV → 12,13-hydroxyoctadec-9(z)-enoate + UDP-glucuronate  (cytosol)
   Genes: Ugt1a9

80. (reversible) (No6)
   0.0034722 prot_Q8BWQ1 + pmet_MA-R02469_REV → 12,13-hydroxyoctadec-9(z)-enoate + UDP-glucuronate  (cytosol)
   Genes: Ugt2a1

81. (reversible) (No7)
   0.0034722 prot_Q3UP75 + pmet_MA-R02469_REV → 12,13-hydroxyoctadec-9(z)-enoate + UDP-glucuronate  (cytosol)
   Genes: Ugt2a3

82. (reversible) (No8)
   0.0034722 prot_Q8JZZ0 + pmet_MA-R02469_REV → 12,13-hydroxyoctadec-9(z)-enoate + UDP-glucuronate  (cytosol)

83. (No2)
   0.0034722 prot_P70691 + pmet_MA-R02469 → 12-O-D-glucuronoside-13-hydroxyoctadec-(9Z)-enoate + H+ + UDP  (cytosol)
   Genes: Ugt1a2

84. (No3)
   0.0034722 prot_Q6ZQM8 + pmet_MA-R02469 → 12-O-D-glucuronoside-13-hydroxyoctadec-(9Z)-enoate + H+ + UDP  (cytosol)

85. (No4)
   0.0034722 prot_Q62452 + pmet_MA-R02469 → 12-O-D-glucuronoside-13-hydroxyoctadec-(9Z)-enoate + H+ + UDP  (cytosol)
   Genes: Ugt1a7c

86. (No5)
   0.0034722 prot_Q80X89 + pmet_MA-R02469 → 12-O-D-glucuronoside-13-hydroxyoctadec-(9Z)-enoate + H+ + UDP  (cytosol)
   Genes: Ugt1a9

87. (No6)
   0.0034722 prot_Q8BWQ1 + pmet_MA-R02469 → 12-O-D-glucuronoside-13-hydroxyoctadec-(9Z)-enoate + H+ + UDP  (cytosol)
   Genes: Ugt2a1

88. (No7)
   0.0034722 prot_Q3UP75 + pmet_MA-R02469 → 12-O-D-glucuronoside-13-hydroxyoctadec-(9Z)-enoate + H+ + UDP  (cytosol)
   Genes: Ugt2a3

89. (No8)
   0.0034722 prot_Q8JZZ0 + pmet_MA-R02469 → 12-O-D-glucuronoside-13-hydroxyoctadec-(9Z)-enoate + H+ + UDP  (cytosol)

90. (reversible) (No2)
   0.0034722 prot_P70691 + pmet_MA-R02467_REV → 12,13-hydroxyoctadec-9(z)-enoate + UDP-glucuronate  (cytosol)
   Genes: Ugt1a2

91. (reversible) (No3)
   0.0034722 prot_Q6ZQM8 + pmet_MA-R02467_REV → 12,13-hydroxyoctadec-9(z)-enoate + UDP-glucuronate  (cytosol)

92. (reversible) (No4)
   0.0034722 prot_Q62452 + pmet_MA-R02467_REV → 12,13-hydroxyoctadec-9(z)-enoate + UDP-glucuronate  (cytosol)
   Genes: Ugt1a7c

93. (reversible) (No5)
   0.0034722 prot_Q80X89 + pmet_MA-R02467_REV → 12,13-hydroxyoctadec-9(z)-enoate + UDP-glucuronate  (cytosol)
   Genes: Ugt1a9

94. (reversible) (No6)
   0.0034722 prot_Q8BWQ1 + pmet_MA-R02467_REV → 12,13-hydroxyoctadec-9(z)-enoate + UDP-glucuronate  (cytosol)
   Genes: Ugt2a1

95. (reversible) (No7)
   0.0034722 prot_Q3UP75 + pmet_MA-R02467_REV → 12,13-hydroxyoctadec-9(z)-enoate + UDP-glucuronate  (cytosol)
   Genes: Ugt2a3

96. (reversible) (No8)
   0.0034722 prot_Q8JZZ0 + pmet_MA-R02467_REV → 12,13-hydroxyoctadec-9(z)-enoate + UDP-glucuronate  (cytosol)

97. (No2)
   0.0034722 prot_P70691 + pmet_MA-R02467 → 12-hydroxy-13-O-D-glucuronoside-octadec-(9Z)-enoate + H+ + UDP  (cytosol)
   Genes: Ugt1a2

98. (No3)
   0.0034722 prot_Q6ZQM8 + pmet_MA-R02467 → 12-hydroxy-13-O-D-glucuronoside-octadec-(9Z)-enoate + H+ + UDP  (cytosol)

99. (No4)
   0.0034722 prot_Q62452 + pmet_MA-R02467 → 12-hydroxy-13-O-D-glucuronoside-octadec-(9Z)-enoate + H+ + UDP  (cytosol)
   Genes: Ugt1a7c

100. (No5)
   0.0034722 prot_Q80X89 + pmet_MA-R02467 → 12-hydroxy-13-O-D-glucuronoside-octadec-(9Z)-enoate + H+ + UDP  (cytosol)
   Genes: Ugt1a9

101. (No6)
   0.0034722 prot_Q8BWQ1 + pmet_MA-R02467 → 12-hydroxy-13-O-D-glucuronoside-octadec-(9Z)-enoate + H+ + UDP  (cytosol)
   Genes: Ugt2a1

102. (No7)
   0.0034722 prot_Q3UP75 + pmet_MA-R02467 → 12-hydroxy-13-O-D-glucuronoside-octadec-(9Z)-enoate + H+ + UDP  (cytosol)
   Genes: Ugt2a3

103. (No8)
   0.0034722 prot_Q8JZZ0 + pmet_MA-R02467 → 12-hydroxy-13-O-D-glucuronoside-octadec-(9Z)-enoate + H+ + UDP  (cytosol)

104. (No2)
   0.0034722 prot_P70691 + pmet_MA-R02463 → 9,10-hydroxyoctadec-12(Z)-enoate + UDP-glucuronate  (cytosol)
   Genes: Ugt1a2

105. (No3)
   0.0034722 prot_Q6ZQM8 + pmet_MA-R02463 → 9,10-hydroxyoctadec-12(Z)-enoate + UDP-glucuronate  (cytosol)

106. (No4)
   0.0034722 prot_Q62452 + pmet_MA-R02463 → 9,10-hydroxyoctadec-12(Z)-enoate + UDP-glucuronate  (cytosol)
   Genes: Ugt1a7c

107. (No5)
   0.0034722 prot_Q80X89 + pmet_MA-R02463 → 9,10-hydroxyoctadec-12(Z)-enoate + UDP-glucuronate  (cytosol)
   Genes: Ugt1a9

108. (No6)
   0.0034722 prot_Q8BWQ1 + pmet_MA-R02463 → 9,10-hydroxyoctadec-12(Z)-enoate + UDP-glucuronate  (cytosol)
   Genes: Ugt2a1

109. (No7)
   0.0034722 prot_Q3UP75 + pmet_MA-R02463 → 9,10-hydroxyoctadec-12(Z)-enoate + UDP-glucuronate  (cytosol)
   Genes: Ugt2a3

110. (No8)
   0.0034722 prot_Q8JZZ0 + pmet_MA-R02463 → 9,10-hydroxyoctadec-12(Z)-enoate + UDP-glucuronate  (cytosol)

111. (reversible) (No2)
   0.0034722 prot_P70691 + pmet_MA-R02463_REV → 10-hydroxy-octadec-(12Z)-enoate-9-beta-D-glucuronide + H+ + UDP  (cytosol)
   Genes: Ugt1a2

112. (reversible) (No3)
   0.0034722 prot_Q6ZQM8 + pmet_MA-R02463_REV → 10-hydroxy-octadec-(12Z)-enoate-9-beta-D-glucuronide + H+ + UDP  (cytosol)

113. (reversible) (No4)
   0.0034722 prot_Q62452 + pmet_MA-R02463_REV → 10-hydroxy-octadec-(12Z)-enoate-9-beta-D-glucuronide + H+ + UDP  (cytosol)
   Genes: Ugt1a7c

114. (reversible) (No5)
   0.0034722 prot_Q80X89 + pmet_MA-R02463_REV → 10-hydroxy-octadec-(12Z)-enoate-9-beta-D-glucuronide + H+ + UDP  (cytosol)
   Genes: Ugt1a9

115. (reversible) (No6)
   0.0034722 prot_Q8BWQ1 + pmet_MA-R02463_REV → 10-hydroxy-octadec-(12Z)-enoate-9-beta-D-glucuronide + H+ + UDP  (cytosol)
   Genes: Ugt2a1

116. (reversible) (No7)
   0.0034722 prot_Q3UP75 + pmet_MA-R02463_REV → 10-hydroxy-octadec-(12Z)-enoate-9-beta-D-glucuronide + H+ + UDP  (cytosol)
   Genes: Ugt2a3

117. (reversible) (No8)
   0.0034722 prot_Q8JZZ0 + pmet_MA-R02463_REV → 10-hydroxy-octadec-(12Z)-enoate-9-beta-D-glucuronide + H+ + UDP  (cytosol)

118. (reversible) (No2)
   0.0034722 prot_P70691 + pmet_MA-R02461_REV → 9,10-hydroxyoctadec-12(Z)-enoate + UDP-glucuronate  (cytosol)
   Genes: Ugt1a2

119. (reversible) (No3)
   0.0034722 prot_Q6ZQM8 + pmet_MA-R02461_REV → 9,10-hydroxyoctadec-12(Z)-enoate + UDP-glucuronate  (cytosol)

120. (reversible) (No4)
   0.0034722 prot_Q62452 + pmet_MA-R02461_REV → 9,10-hydroxyoctadec-12(Z)-enoate + UDP-glucuronate  (cytosol)
   Genes: Ugt1a7c

121. (reversible) (No5)
   0.0034722 prot_Q80X89 + pmet_MA-R02461_REV → 9,10-hydroxyoctadec-12(Z)-enoate + UDP-glucuronate  (cytosol)
   Genes: Ugt1a9

122. (reversible) (No6)
   0.0034722 prot_Q8BWQ1 + pmet_MA-R02461_REV → 9,10-hydroxyoctadec-12(Z)-enoate + UDP-glucuronate  (cytosol)
   Genes: Ugt2a1

123. (reversible) (No7)
   0.0034722 prot_Q3UP75 + pmet_MA-R02461_REV → 9,10-hydroxyoctadec-12(Z)-enoate + UDP-glucuronate  (cytosol)
   Genes: Ugt2a3

124. (reversible) (No8)
   0.0034722 prot_Q8JZZ0 + pmet_MA-R02461_REV → 9,10-hydroxyoctadec-12(Z)-enoate + UDP-glucuronate  (cytosol)

125. (No2)
   0.0034722 prot_P70691 + pmet_MA-R02461 → 9-hydroxy-10-O-D-glucuronoside-(12Z)-octadecenoate + H+ + UDP  (cytosol)
   Genes: Ugt1a2

126. (No3)
   0.0034722 prot_Q6ZQM8 + pmet_MA-R02461 → 9-hydroxy-10-O-D-glucuronoside-(12Z)-octadecenoate + H+ + UDP  (cytosol)

127. (No4)
   0.0034722 prot_Q62452 + pmet_MA-R02461 → 9-hydroxy-10-O-D-glucuronoside-(12Z)-octadecenoate + H+ + UDP  (cytosol)
   Genes: Ugt1a7c

128. (No5)
   0.0034722 prot_Q80X89 + pmet_MA-R02461 → 9-hydroxy-10-O-D-glucuronoside-(12Z)-octadecenoate + H+ + UDP  (cytosol)
   Genes: Ugt1a9

129. (No6)
   0.0034722 prot_Q8BWQ1 + pmet_MA-R02461 → 9-hydroxy-10-O-D-glucuronoside-(12Z)-octadecenoate + H+ + UDP  (cytosol)
   Genes: Ugt2a1

130. (No7)
   0.0034722 prot_Q3UP75 + pmet_MA-R02461 → 9-hydroxy-10-O-D-glucuronoside-(12Z)-octadecenoate + H+ + UDP  (cytosol)
   Genes: Ugt2a3

131. (No8)
   0.0034722 prot_Q8JZZ0 + pmet_MA-R02461 → 9-hydroxy-10-O-D-glucuronoside-(12Z)-octadecenoate + H+ + UDP  (cytosol)

132. (No2)
   pmet_MA-R02459 + 1.0404e-05 prot_P34914 → 9,10-hydroxyoctadec-12(Z)-enoate  (cytosol)
   Genes: Ephx2

133. (No2)
   0.00010808 prot_P00184 + pmet_MA-R02455 → 9(10)-EpOME + H2O + NADP+  (cytosol)
   Genes: Cyp1a1

134. (No3)
   0.00010808 prot_P00186 + pmet_MA-R02455 → 9(10)-EpOME + H2O + NADP+  (cytosol)
   Genes: Cyp1a2

135. (No4)
   0.00010808 prot_Q64429 + pmet_MA-R02455 → 9(10)-EpOME + H2O + NADP+  (cytosol)
   Genes: Cyp1b1

136. (No5)
   pmet_MA-R02455 + 0.00010808 prot_P15392 → 9(10)-EpOME + H2O + NADP+  (cytosol)
   Genes: Cyp2a4

137. (No6)
   pmet_MA-R02455 + 0.00010808 prot_O55071 → 9(10)-EpOME + H2O + NADP+  (cytosol)
   Genes: Cyp2b19

138. (No7)
   pmet_MA-R02455 + 0.00010808 prot_P12790 → 9(10)-EpOME + H2O + NADP+  (cytosol)
   Genes: Cyp2b9

139. (No8)
   0.00010808 prot_Q64458 + pmet_MA-R02455 → 9(10)-EpOME + H2O + NADP+  (cytosol)
   Genes: Cyp2c29

140. (No9)
   0.00010808 prot_P56655 + pmet_MA-R02455 → 9(10)-EpOME + H2O + NADP+  (cytosol)
   Genes: Cyp2c38

141. (No10)
   0.00010808 prot_P56656 + pmet_MA-R02455 → 9(10)-EpOME + H2O + NADP+  (cytosol)
   Genes: Cyp2c39

142. (No11)
   pmet_MA-R02455 + 0.00010808 prot_Q9D816 → 9(10)-EpOME + H2O + NADP+  (cytosol)
   Genes: Cyp2c55

143. (No12)
   1.177e-05 prot_Q05421 + pmet_MA-R02455 → 9(10)-EpOME + H2O + NADP+  (cytosol)

144. (No13)
   pmet_MA-R02455 + 0.00010808 prot_P33267 → 9(10)-EpOME + H2O + NADP+  (cytosol)

145. (No14)
   pmet_MA-R02455 + 0.00010808 prot_O54750 → 9(10)-EpOME + H2O + NADP+  (cytosol)

146. (No15)
   pmet_MA-R02455 + 4.6764e-06 prot_Q9DBX6 → 9(10)-EpOME + H2O + NADP+  (cytosol)
   Genes: Cyp2e1

147. (No16)
   pmet_MA-R02455 + 0.00010808 prot_Q9CX98 → 9(10)-EpOME + H2O + NADP+  (cytosol)
   Genes: Cyp2f2

148. (No17)
   pmet_MA-R02455 + 0.00010808 prot_Q64464 → 9(10)-EpOME + H2O + NADP+  (cytosol)
   Genes: Cyp2j6

149. (No18)
   pmet_MA-R02455 + 0.00010808 prot_O09158 → 9(10)-EpOME + H2O + NADP+  (cytosol)

150. (No19)
   pmet_MA-R02455 + 0.00010808 prot_Q64462 → 9(10)-EpOME + H2O + NADP+  (cytosol)
   Genes: Cyp2s1

151. (No20)
   pmet_MA-R02455 + 0.00010808 prot_Q9EP75 → 9(10)-EpOME + H2O + NADP+  (cytosol)
   Genes: Cyp2u1

152. (No21)
   pmet_MA-R02455 + 0.00010808 prot_Q6A152 → 9(10)-EpOME + H2O + NADP+  (cytosol)
   Genes: Cyp3a13

153. (arm)
   H+ + linoleate + NADPH + O2 → pmet_MA-R02456  (endoplasmic reticulum)
   Genes: Cyp19a1 or Cyp1a1 or Cyp1a2 or Cyp1b1 or Cyp2a4 or Cyp2b13 or Cyp2b19 or Cyp2b9 or Cyp2c29 or Cyp2c38 or Cyp2c39 or Cyp2c55 or Cyp2c65 or Cyp2c66 or Cyp2d22 or Cyp2e1 or Cyp2f2 or Cyp2j6 or Cyp2j9 or Cyp2s1 or Cyp2u1 or Cyp3a13 or Cyp3a25 or Cyp3a57 or Cyp3a59 or Cyp4b1 or Cyp4f14 or Cyp4x1

154. (No1)
   0.00010808 prot_P28649 [cytosol] + pmet_MA-R02456 [endoplasmic reticulum] → 9(10)-EpOME [endoplasmic reticulum] + H2O [endoplasmic reticulum] + NADP+ [endoplasmic reticulum]
   Genes: Cyp19a1

155. (arm)
   9(10)-EpOME + H2O → pmet_MA-R02460  (endoplasmic reticulum)
   Genes: Ephx1 or Ephx2

156. (No1)
   5.2411e-06 prot_Q9D379 [cytosol] + pmet_MA-R02460 [endoplasmic reticulum] → 9,10-hydroxyoctadec-12(Z)-enoate [endoplasmic reticulum]
   Genes: Ephx1

157. (arm)
   9,10-hydroxyoctadec-12(Z)-enoate + UDP-glucuronate → pmet_MA-R02462  (endoplasmic reticulum)
   Genes: Ugt1a1 or Ugt1a2 or Ugt1a5 or Ugt1a6b or Ugt1a7c or Ugt1a9 or Ugt2a1 or Ugt2a3 or Ugt2b1 or Ugt3a1 or Ugt3a2

158. (No1)
   0.0034722 prot_Q63886 [cytosol] + pmet_MA-R02462 [endoplasmic reticulum] → 9-hydroxy-10-O-D-glucuronoside-(12Z)-octadecenoate [endoplasmic reticulum] + H+ [endoplasmic reticulum] + UDP [endoplasmic reticulum]
   Genes: Ugt1a1

Subsystem: Linoleate metabolism